One subsystem of EMBL GEMs Streptomyces gilvigriseus MUSC 26, a genome-scale metabolic model of Streptomyces gilvigriseus MUSC 26: 4 reactions and 6 genes.
The model file names no subsystems; reactions are grouped by the subsystem or pathway that their identifiers have in BiGG, VMH, KEGG or MetaCyc, so a group may be only a fragment of its pathway.

reaction | equation | compartment | EC | gene rule | PMID
Malic enzyme (NAD) | L-Malate + NAD+ → CO2 + NADH + Pyruvate | cytosol | 1.1.1.39 | WP_071658612.1 or WP_079170231.1 | -
Malic enzyme (NADP) | L-Malate + NADP+ → CO2 + NADPH + Pyruvate | cytosol | 1.1.1.40 | WP_071656203.1 or WP_071658612.1 | -
Inorganic diphosphatase | H2O + Diphosphate → H+ + 2 Phosphate | cytosol | 3.6.1.1 | WP_071655186.1 or WP_071657195.1 | -
Phosphoenolpyruvate carboxylase | CO2 + H2O + Phosphoenolpyruvate → H+ + Oxaloacetate + Phosphate | cytosol | 4.1.1.31 | WP_071655196.1 | -

Subsystem: Anaplerotic Reactions